BiGGr 562_63049: Valine, leucine, and isoleucine metabolism
Organism: Escherichia coli (genome 562.63049)
16 reactions and 16 genes.
The model file names no subsystems; reactions are grouped by the subsystem or pathway that their identifiers have in BiGG, VMH, KEGG or MetaCyc, so a group may be only a fragment of its pathway.

- (2R,3S)-3-isopropylmalate(2-) + NAD(1-) -> (2S)-2-isopropyl-3-oxosuccinate(2-) + hydron + NADH(2-) in the cytosol. 3-isopropylmalate dehydrogenase (EC 1.1.1.85), encoded by FCEPGJIK_00992 or FCEPGJIK_04357.
- (2S)-2-isopropyl-3-oxosuccinate(2-) + hydron -> 4-methyl-2-oxopentanoate + carbon dioxide in the cytosol. 2-Oxo-4-methyl-3-carboxypentanoate decarboxylation (EC 1.1.1.85), spontaneous (no gene).
- 4-methyl-2-oxopentanoate + L-glutamate(1-) -> 2-oxoglutarate(2-) + L-leucine zwitterion in the cytosol. leucine transaminase (irreversible) (EC 2.6.1.42, 2.6.1.6, 2.6.1.67), encoded by FCEPGJIK_01799 or FCEPGJIK_01412.
- 2-oxoglutarate(2-) + L-isoleucine zwitterion <-> (S)-3-methyl-2-oxovalerate + L-glutamate(1-) in the cytosol. isoleucine transaminase (EC 2.6.1.42), encoded by FCEPGJIK_01799.
- 2-oxoglutarate(2-) + L-valine zwitterion <-> 3-methyl-2-oxobutanoate + L-glutamate(1-) in the cytosol. valine transaminase (EC 2.6.1.42, 2.6.1.6), encoded by FCEPGJIK_01799.
- 3-methyl-2-oxobutanoate + acetyl-CoA(4-) + water -> (2S)-2-isopropylmalate(2-) + coenzyme A(4-) + hydron in the cytosol. 2-isopropylmalate synthase (EC 2.3.3.13), encoded by FCEPGJIK_00991.
- 2-isopropylmaleate(2-) + water <-> (2S)-2-isopropylmalate(2-) in the cytosol. 2-isopropylmalate hydratase (EC 4.2.1.33), encoded by FCEPGJIK_00994 and FCEPGJIK_00993.
- 2-oxobutanoate + hydron + pyruvate -> (S)-2-acetyl-2-hydroxybutanoate + carbon dioxide in the cytosol. 2-aceto-2-hydroxybutanoate synthase (EC 2.2.1.6), encoded by (FCEPGJIK_01895 and FCEPGJIK_01894) or (FCEPGJIK_00989 and FCEPGJIK_00988).
- (S)-2-acetyl-2-hydroxybutanoate + hydron + NADPH(4-) <-> (2R,3R)-2,3-dihydroxy-3-methylpentanoate + NADP(3-) in the cytosol. ketol-acid reductoisomerase (2-Acetolactate) (EC 1.1.1.86), encoded by FCEPGJIK_01795.
- (2R,3R)-2,3-dihydroxy-3-methylpentanoate -> (S)-3-methyl-2-oxovalerate + water in the cytosol. Dihydroxy-acid dehydratase (2,3-dihydroxy-3-methylpentanoate) (EC 4.2.1.9), encoded by FCEPGJIK_01798.
- (R)-2,3-dihydroxy-3-methylbutanoate + NADP(3-) <-> (2S)-2-hydroxy-2-methyl-3-oxobutanoate + hydron + NADPH(4-) in the cytosol. ketol-acid reductoisomerase (2,3-dihydroxy-3-methylbutanoate) (EC 1.1.1.383, 1.1.1.86), encoded by FCEPGJIK_01795.
- hydron + 2 pyruvate -> (2S)-2-hydroxy-2-methyl-3-oxobutanoate + carbon dioxide in the cytosol. acetolactate synthase (EC 2.2.1.6), encoded by (FCEPGJIK_00989 and FCEPGJIK_00988) or (FCEPGJIK_01895 and FCEPGJIK_01894).
- 3-methyl-2-oxobutanoate + L-alanine <-> pyruvate + L-valine zwitterion in the cytosol. Valine-pyruvate aminotransferase (EC 2.6.1.66), encoded by FCEPGJIK_02021.
- (R)-2,3-dihydroxy-3-methylbutanoate -> 3-methyl-2-oxobutanoate + water in the cytosol. dihydroxy-acid dehydratase (2,3-dihydroxy-3-methylbutanoate) (EC 4.2.1.9), encoded by FCEPGJIK_01798.
- (2R,3S)-3-isopropylmalate(2-) <-> 2-isopropylmaleate(2-) + water in the cytosol. 3-isopropylmalate dehydratase (EC 4.2.1.33), encoded by FCEPGJIK_00994 and FCEPGJIK_00993.
- L-threonine zwitterion -> 2-oxobutanoate + ammonium in the cytosol. L-threonine deaminase (EC 4.3.1.19), encoded by FCEPGJIK_01797 or FCEPGJIK_02473.

Genes: FCEPGJIK_01799, FCEPGJIK_00994, FCEPGJIK_00993, FCEPGJIK_01895, FCEPGJIK_01894, FCEPGJIK_00989, FCEPGJIK_00988, FCEPGJIK_01798, FCEPGJIK_01412, FCEPGJIK_00992, FCEPGJIK_04357, FCEPGJIK_01795, FCEPGJIK_00991, FCEPGJIK_01797, FCEPGJIK_02473, FCEPGJIK_02021